# Alanine, aspartate and glutamate metabolism - Burkholderia multivorans ATCC BAA-247
KEGG pathway bmul00250
Organism: Burkholderia multivorans ATCC BAA-247 (Prokaryotes > Bacteria > Betaproteobacteria > Burkholderia)
Projected from a reference pathway through KEGG orthologs, so not all of it need apply to this organism.
Class: Metabolism > Amino acid metabolism

[GABA (gamma-Aminobutyrate) shunt (module M00027, partly present)]
Step 1: L-Glutamate => 4-Aminobutanoate. Reaction R00261. No gene is listed for this step.
Step 2: 4-Aminobutanoate <=> Succinate semialdehyde. 4-Aminobutanoate + 2-Oxoglutarate <=> Succinate semialdehyde + L-Glutamate (R01648, EC 2.6.1.19). Catalysed by 4-aminobutyrate aminotransferase: gabT (NP80_5182).
Step 3: Succinate semialdehyde => Succinate. Succinate semialdehyde + NAD+ + H2O <=> Succinate + NADH + H+ (R00713, EC 1.2.1.16). Catalysed by succinate-semialdehyde dehydrogenase / glutarate-semialdehyde dehydrogenase: NP80_4401, gabD (NP80_5183), NP80_5235. Alternatively: Succinate semialdehyde + NADP+ + H2O <=> Succinate + NADPH + H+ (R00714, EC 1.2.1.16, 1.2.1.79). Catalysed by succinate-semialdehyde dehydrogenase / glutarate-semialdehyde dehydrogenase: NP80_4401, gabD, NP80_5235.

[Further reactions]
  L-Glutamate <=> Ammonia + 2-Oxoglutarate. L-Glutamate + NAD+ + H2O <=> 2-Oxoglutarate + Ammonia + NADH + H+ (R00243, EC 1.4.1.2, 1.4.1.3). Catalysed by glutamate dehydrogenase (NAD(P)+): NP80_703; glutamate dehydrogenase: NP80_4599.
  L-Glutamate <=> Ammonia + 2-Oxoglutarate. L-Glutamate + NADP+ + H2O <=> 2-Oxoglutarate + Ammonia + NADPH + H+ (R00248, EC 1.4.1.13, 1.4.1.3). Catalysed by glutamate dehydrogenase (NAD(P)+): NP80_703; glutamate synthase (NADPH) large chain: NP80_447; glutamate synthase (NADPH) small chain: gltD (NP80_448).
  L-Glutamine + 2-Oxoglutarate => L-Glutamate. 2 L-Glutamate + NADP+ <=> L-Glutamine + 2-Oxoglutarate + NADPH + H+ (R00114, EC 1.4.1.13). Catalysed by glutamate synthase (NADPH) large chain: NP80_447; glutamate synthase (NADPH) small chain: gltD.
  L-Glutamate => L-Glutamine. ATP + L-Glutamate + Ammonia <=> ADP + Orthophosphate + L-Glutamine (R00253, EC 6.3.1.2). Catalysed by glutamine synthetase: glnA (NP80_2268), NP80_2284, NP80_3115.
  L-Glutamine => Ammonia + L-Glutamate. L-Glutamine + H2O <=> L-Glutamate + Ammonia (R00256, EC 3.5.1.2, 3.5.1.38, 6.3.5.5). Catalysed by glutaminase: glsA (NP80_4867); carbamoyl-phosphate synthase large subunit: carB (NP80_1378); carbamoyl-phosphate synthase small subunit: carA (NP80_1376); glutamin-(asparagin-)ase: ansB (NP80_1014).
  L-Glutamine => Carbamoyl phosphate. 2 ATP + L-Glutamine + HCO3- + H2O <=> 2 ADP + Orthophosphate + L-Glutamate + Carbamoyl phosphate (R00575, EC 6.3.5.5). Catalysed by carbamoyl-phosphate synthase large subunit: carB; carbamoyl-phosphate synthase small subunit: carA.
  L-Glutamine => D-Glucosamine 6-phosphate. L-Glutamine + D-Fructose 6-phosphate <=> L-Glutamate + D-Glucosamine 6-phosphate (R00768, EC 2.6.1.16). Catalysed by glutamine---fructose-6-phosphate transaminase (isomerizing): NP80_2939, glmS (NP80_3104), glmS (NP80_3547), glmS (NP80_4132), glmS (NP80_894).
  L-Glutamine => 5-Phosphoribosylamine. 5-Phosphoribosylamine + Diphosphate + L-Glutamate <=> L-Glutamine + 5-Phospho-alpha-D-ribose 1-diphosphate + H2O (R01072, EC 2.4.2.14). Catalysed by amidophosphoribosyltransferase: purF (NP80_3953).
  (S)-1-Pyrroline-5-carboxylate <=> L-Glutamate. (S)-1-Pyrroline-5-carboxylate + NAD+ + 2 H2O <=> L-Glutamate + NADH + H+ (R00707, EC 1.2.1.88). Catalysed by RHH-type transcriptional regulator, proline utilization regulon repressor / proline dehydrogenase / delta 1-pyrroline-5-carboxylate dehydrogenase: NP80_241.
  (S)-1-Pyrroline-5-carboxylate <=> L-Glutamate. (S)-1-Pyrroline-5-carboxylate + NADP+ + 2 H2O <=> L-Glutamate + NADPH + H+ (R00708, EC 1.2.1.88). Catalysed by RHH-type transcriptional regulator, proline utilization regulon repressor / proline dehydrogenase / delta 1-pyrroline-5-carboxylate dehydrogenase: NP80_241.
  L-Alanine <=> Pyruvate. L-Alanine + 2-Oxoglutarate <=> Pyruvate + L-Glutamate (R00258, EC 2.6.1.2). Catalysed by alanine-synthesizing transaminase: NP80_1915.
  Pyruvate => L-Alanine. L-Alanine + NAD+ + H2O <=> Pyruvate + Ammonia + NADH + H+ (R00396, EC 1.4.1.1). Catalysed by alanine dehydrogenase: ald (NP80_4248).
  L-Aspartate => Oxaloacetate. L-Aspartate + H2O + Oxygen <=> Oxaloacetate + Ammonia + Hydrogen peroxide (R00357, EC 1.4.3.16). Catalysed by L-aspartate oxidase: nadB (NP80_2648).
  L-Asparagine => L-Aspartate. L-Asparagine + H2O <=> L-Aspartate + Ammonia (R00485, EC 3.5.1.1, 3.5.1.38). Catalysed by L-asparaginase: NP80_1941; glutamin-(asparagin-)ase: ansB; L-asparaginase / beta-aspartyl-peptidase: NP80_4186.
  L-Aspartate <=> L-Asparagine. ATP + L-Aspartate + L-Glutamine + H2O <=> AMP + Diphosphate + L-Asparagine + L-Glutamate (R00578, EC 6.3.5.4). Catalysed by asparagine synthase (glutamine-hydrolysing): asnB (NP80_4786).
  L-Aspartate => N6-(1,2-Dicarboxyethyl)-AMP. GTP + IMP + L-Aspartate <=> GDP + Orthophosphate + N6-(1,2-Dicarboxyethyl)-AMP (R01135, EC 6.3.4.4). Catalysed by adenylosuccinate synthase: purA (NP80_1861), purA (NP80_5383).
  N6-(1,2-Dicarboxyethyl)-AMP => Fumarate. N6-(1,2-Dicarboxyethyl)-AMP <=> Fumarate + AMP (R01083, EC 4.3.2.2). Catalysed by adenylosuccinate lyase: purB (NP80_701).
  L-Aspartate => N-Carbamoyl-L-aspartate. Carbamoyl phosphate + L-Aspartate <=> Orthophosphate + N-Carbamoyl-L-aspartate (R01397, EC 2.1.3.2). Catalysed by aspartate carbamoyltransferase catalytic subunit: pyrB (NP80_4747), pyrB (NP80_878).
  L-Aspartate => N-(L-Arginino)succinate. ATP + L-Citrulline + L-Aspartate <=> AMP + Diphosphate + N-(L-Arginino)succinate (R01954, EC 6.3.4.5). Catalysed by argininosuccinate synthase: argG (NP80_3704).
  N-(L-Arginino)succinate => Fumarate. N-(L-Arginino)succinate <=> Fumarate + L-Arginine (R01086, EC 4.3.2.1). Catalysed by argininosuccinate lyase: argH (NP80_2573).

[Compounds on the reference map, across all species]
Ammonia; Pyruvate; L-Glutamate; 2-Oxoglutarate; Oxaloacetate; L-Alanine; Succinate; L-Aspartate; L-Glutamine; Fumarate; L-Asparagine; Citrate; Carbamoyl phosphate; Succinate semialdehyde; 4-Aminobutanoate; D-Glucosamine 6-phosphate; D-Aspartate; N-Carbamoyl-L-aspartate; 2-Oxoglutaramate; N-Acetyl-L-aspartate; 2-Oxosuccinamate; 5-Phosphoribosylamine; N-(L-Arginino)succinate; N6-(1,2-Dicarboxyethyl)-AMP; (S)-1-Pyrroline-5-carboxylate; N-Acetylaspartylglutamate; beta-Citryl-L-glutamate; N-Acetylaspartylglutamylglutamate

[Related pathways]
  Glycolysis / Gluconeogenesis; Citrate cycle (TCA cycle); Arginine biosynthesis; Purine metabolism; Pyrimidine metabolism; Glycine, serine and threonine metabolism; Monobactam biosynthesis; Lysine biosynthesis; Arginine and proline metabolism; Histidine metabolism; beta-Alanine metabolism; Cyanoamino acid metabolism; D-Amino acid metabolism; Glutathione metabolism; Amino sugar and nucleotide sugar metabolism; Pyruvate metabolism; Glyoxylate and dicarboxylate metabolism; Butanoate metabolism; C5-Branched dibasic acid metabolism; Nicotinate and nicotinamide metabolism; Pantothenate and CoA biosynthesis; Porphyrin metabolism; Nitrogen metabolism
